Transport, Outer Membrane in Achromobacter xylosoxidans
Subsystem of Achromobacter xylosoxidans GCA_034424885.1 (cristalzucsd/Achromobacter_xylosoxidans), a genome-scale metabolic model of Achromobacter xylosoxidans. It holds 30 reactions and 14 genes.
The model file names no subsystems; reactions are grouped by the subsystem or pathway that their identifiers have in BiGG, VMH, KEGG or MetaCyc, so a group may be only a fragment of its pathway.

reaction | equation | compartment | EC | gene rule | PMID
INStex: Inosine transport via diffusion (extracellular to periplasm) | Inosine [extracellular] <=> Inosine [periplasm] | several | - | G_MDZ5686502__46__1 [MDZ5686502.1] | -
CPGNtonex: Coprogen transport via ton system (extracellular) | H+ [periplasm] + Coprogen [extracellular] => H+ [cytoplasm] + Coprogen [periplasm] | several | - | G_MDZ5685947__46__1 [MDZ5685947.1] and G_MDZ5689027__46__1 [MDZ5689027.1] | -
FE3DCITtonex: Ferric-dicitrate transport via ton system (extracellular) | H+ [periplasm] + Fe(III)dicitrate [extracellular] => H+ [cytoplasm] + Fe(III)dicitrate [periplasm] | several | - | G_MDZ5685947__46__1 [MDZ5685947.1] | -
DDCAtexi: Fatty acid (dodecanoate) transport via facilitated irreversible diffusion (extracellular to periplasm) | Dodecanoate (n-C12:0) [extracellular] => Dodecanoate (n-C12:0) [periplasm] | several | - | G_MDZ5688713__46__1 [MDZ5688713.1] | -
TTDCAtexi: Tetradecanoate transport via facilitated irreversible diffusion (extracellular to periplasm) | Tetradecanoate (n-C14:0) [extracellular] => Tetradecanoate (n-C14:0) [periplasm] | several | - | G_MDZ5688713__46__1 [MDZ5688713.1] | -
HDCAtexi: Hexadecanoate transport via facilitated irreversible diffusion (extracellular to periplasm) | Hexadecanoate (n-C16:0) [extracellular] => Hexadecanoate (n-C16:0) [periplasm] | several | - | G_MDZ5688713__46__1 [MDZ5688713.1] | -
OCDCAtexi: Octadecanoate transport via facilitated irreversible diffusion (extracellular to periplasm) | Octadecanoate (n-C18:0) [extracellular] => Octadecanoate (n-C18:0) [periplasm] | several | - | G_MDZ5688713__46__1 [MDZ5688713.1] | -
OCDCEAtexi: Octadecenoate (n-C18:1) transport via facilitated irreversible diffusion (extracellular to periplasm) | Octadecenoate (n-C18:1) [extracellular] => Octadecenoate (n-C18:1) [periplasm] | several | - | G_MDZ5688713__46__1 [MDZ5688713.1] | -
TTDCEAtexi: Tetradecenoate transport via facilitated irreversible diffusion (extracellular to periplasm) | Tetradecenoate (n-C14:1) [extracellular] => Tetradecenoate (n-C14:1) [periplasm] | several | - | G_MDZ5688713__46__1 [MDZ5688713.1] | -
HDCEAtexi: Hexadecenoate transport via facilitated irreversible diffusion (extracellular to periplasm) | Hexadecenoate (n-C16:1) [extracellular] => Hexadecenoate (n-C16:1) [periplasm] | several | - | G_MDZ5688713__46__1 [MDZ5688713.1] | -
FE3DHBZStonex: Ferric 2,3-dihydroxybenzoylserine transport via ton system (extracellular) | H+ [periplasm] + Ferric 2,3-dihydroxybenzoylserine [extracellular] => H+ [cytoplasm] + Ferric 2,3-dihydroxybenzoylserine [periplasm] | several | - | (G_MDZ5683841__46__1 [MDZ5683841.1] and G_MDZ5689027__46__1 [MDZ5689027.1]) or (G_MDZ5689027__46__1 [MDZ5689027.1] and G_MDZ5687504__46__1 [MDZ5687504.1]) | -
CBL1tonex: Cob(1)alamin transport via ton system (extermal) | H+ [periplasm] + Cob(I)alamin [extracellular] => H+ [cytoplasm] + Cob(I)alamin [periplasm] | several | - | G_MDZ5685947__46__1 [MDZ5685947.1] and G_MDZ5689027__46__1 [MDZ5689027.1] | -
CBItonex: Cobinamide transport via ton system (extermal) | H+ [periplasm] + Cobinamide [extracellular] => H+ [cytoplasm] + Cobinamide [periplasm] | several | - | G_MDZ5685947__46__1 [MDZ5685947.1] and G_MDZ5689027__46__1 [MDZ5689027.1] | -
METGLCURtex: 1-O-methyl-Beta-D-glucuronate via diffusion (extracellular) | 1-O-methyl-Beta-D-glucuronate [extracellular] <=> 1-O-methyl-Beta-D-glucuronate [periplasm] | several | - | - | -
ADOCBLtonex: Adenosylcobalimin transport via ton system (extermal) | Adenosylcobalamin [extracellular] + H+ [periplasm] => H+ [cytoplasm] + Adenosylcobalamin [periplasm] | several | - | G_MDZ5685947__46__1 [MDZ5685947.1] and G_MDZ5689027__46__1 [MDZ5689027.1] | -
GLCtex_copy2: Glucose transport via diffusion (extracellular to periplasm) | D-Glucose [extracellular] <=> D-Glucose [periplasm] | several | - | - | -
CMtpp: Chloramphenicol transport via TolC system | H+ [periplasm] + Chloramphenicol [periplasm] => H+ [cytoplasm] + Chloramphenicol [extracellular] | several | - | G_MDZ5686470__46__1 [MDZ5686470.1] and G_MDZ5689567__46__1 [MDZ5689567.1] and G_MDZ5686471__46__1 [MDZ5686471.1] | -
FUSAtpp: Fusidic acid transport via TolC system | Fusidic acid [periplasm] + H+ [periplasm] => H+ [cytoplasm] + Fusidic acid [extracellular] | several | - | G_MDZ5686470__46__1 [MDZ5686470.1] and G_MDZ5689567__46__1 [MDZ5689567.1] and G_MDZ5686471__46__1 [MDZ5686471.1] | -
MINCYCtpp: Minocycline transport via TolC system | H+ [periplasm] + Minocycline [periplasm] => H+ [cytoplasm] + Minocycline [extracellular] | several | - | G_MDZ5686470__46__1 [MDZ5686470.1] and G_MDZ5689567__46__1 [MDZ5689567.1] and G_MDZ5686471__46__1 [MDZ5686471.1] | -
DOXRBCNtpp: Doxorubicin transport via TolC system | H+ [periplasm] + Doxorubicin [periplasm] => H+ [cytoplasm] + Doxorubicin [extracellular] | several | - | G_MDZ5686470__46__1 [MDZ5686470.1] and G_MDZ5689567__46__1 [MDZ5689567.1] and G_MDZ5686471__46__1 [MDZ5686471.1] | -
TTRCYCtpp: Tetracycline transport via TolC system | H+ [periplasm] + Tetracycline [periplasm] => H+ [cytoplasm] + Tetracycline [extracellular] | several | - | G_MDZ5686470__46__1 [MDZ5686470.1] and G_MDZ5689567__46__1 [MDZ5689567.1] and G_MDZ5686471__46__1 [MDZ5686471.1] | -
FEENTERtonex: Fe-enterobactin transport via ton system (extracellular) | Fe-enterobactin [extracellular] + H+ [periplasm] => H+ [cytoplasm] + Fe-enterobactin [periplasm] | several | - | G_MDZ5684089__46__1 [MDZ5684089.1] and G_MDZ5685947__46__1 [MDZ5685947.1] and G_MDZ5689027__46__1 [MDZ5689027.1] | -
FEOXAMtonex: Ferroxamine transport via ton system (extracellular) | H+ [periplasm] + Generic ferrioxamine-Fe-III [extracellular] => H+ [cytoplasm] + Generic ferrioxamine-Fe-III [periplasm] | several | - | G_MDZ5686721__46__1 [MDZ5686721.1] and G_MDZ5685947__46__1 [MDZ5685947.1] | -
FE3HOXtonex: Fe(III)hydroxamine transport via ton system (extracellular) | H+ [periplasm] + Fe(III)hydroxamate [extracellular] => H+ [cytoplasm] + Fe(III)hydroxamate [periplasm] | several | - | G_MDZ5686721__46__1 [MDZ5686721.1] and G_MDZ5685947__46__1 [MDZ5685947.1] and G_MDZ5689027__46__1 [MDZ5689027.1] | -
FECRMtonex: Ferrichrome transport via ton system (extracellular) | H+ [periplasm] + Ferrichrome [extracellular] => H+ [cytoplasm] + Ferrichrome [periplasm] | several | - | G_MDZ5689027__46__1 [MDZ5689027.1] and G_MDZ5685947__46__1 [MDZ5685947.1] and G_MDZ5686721__46__1 [MDZ5686721.1] | -
CUt3: Copper transport out via proton antiport | H+ [extracellular] + Cu+ [cytoplasm] => H+ [cytoplasm] + Cu+ [extracellular] | several | - | G_MDZ5684062__46__1 [MDZ5684062.1] and G_MDZ5686031__46__1 [MDZ5686031.1] and G_MDZ5683812__46__1 [MDZ5683812.1] | -
RFAMPtex: Rifampin transport via diffusion (extracellular to periplasm) | Rifampin [extracellular] <=> Rifampin [periplasm] | several | - | none (spontaneous) | -
RFAMPtpp: Rifampin transport via TolC system | H+ [periplasm] + Rifampin [periplasm] => H+ [cytoplasm] + Rifampin [extracellular] | several | - | G_MDZ5686470__46__1 [MDZ5686470.1] and G_MDZ5689567__46__1 [MDZ5689567.1] and G_MDZ5686471__46__1 [MDZ5686471.1] | -
NOVBCNtex: Novobiocin transport via diffusion (extracellular to periplasm) | Novobiocin [extracellular] <=> Novobiocin [periplasm] | several | - | none (spontaneous) | -
NOVBCNtpp: Novobiocin transport via TolC system | Novobiocin [periplasm] + H+ [periplasm] => Novobiocin [extracellular] + H+ [cytoplasm] | several | - | G_MDZ5686470__46__1 [MDZ5686470.1] and G_MDZ5689567__46__1 [MDZ5689567.1] and G_MDZ5686471__46__1 [MDZ5686471.1] | -